Shigellosis - Leclercia sp. LSNIH1
KEGG pathway lei05131
Organism: Leclercia sp. LSNIH1 (Prokaryotes > Bacteria > Enterobacteria > Leclercia)
Derived from the reference map by orthology, which does not show that the pathway is active here.
Class: Human Diseases > Infectious disease: bacterial

[Genes]
C2U54_16945: flagellin [K02406]
C2U54_19370: flagellin FliC [K02406]
C2U54_21210: flagellin [K02406]
C2U54_06710: fimbrial protein [K07345]
C2U54_11760: hypothetical protein [K07345]
C2U54_11775: ferrous iron transporter B [K07345]
C2U54_12895: fimbrial protein [K07345]
C2U54_12910: fimbrial protein [K07345]
C2U54_19605: hypothetical protein [K07345]
